A KEGG organism pathway
Organism: Shigella flexneri 301 (serotype 2a) (Prokaryotes > Bacteria > Enterobacteria > Shigella) (part 7 of 9)
Derived from the reference map by orthology, which does not show that the pathway is active here.

Further reactions
* Succinate semialdehyde <=> 2,4-Dihydroxyhept-2-enedioate. Succinate semialdehyde + Pyruvate <=> 2,4-Dihydroxyhept-2-enedioate (R01647, EC 4.1.2.52). Catalysed by 4-hydroxy-2-oxoheptanedioate aldolase: hpaI (SF4379).
* 4-Hydroxybutanoic acid <=> Succinate semialdehyde. 4-Hydroxybutanoic acid + NAD+ <=> Succinate semialdehyde + NADH + H+ (R01644, EC 1.1.1.61). Catalysed by 4-hydroxybutyrate dehydrogenase / sulfolactaldehyde 3-reductase: yihU.
* 2-Methylprop-2-enoyl-CoA <=> (S)-3-Hydroxyisobutyryl-CoA. 2-Methylprop-2-enoyl-CoA + H2O <=> (S)-3-Hydroxyisobutyryl-CoA (R04224, EC 4.2.1.17). Catalysed by 3-hydroxyacyl-CoA dehydrogenase / enoyl-CoA hydratase / 3-hydroxybutyryl-CoA epimerase: fadJ; 3-hydroxyacyl-CoA dehydrogenase / enoyl-CoA hydratase / 3-hydroxybutyryl-CoA epimerase / enoyl-CoA isomerase: fadB.
* (S)-Methylmalonate semialdehyde <=> L-3-Aminoisobutanoate. L-3-Aminoisobutanoate + 2-Oxoglutarate <=> (S)-Methylmalonate semialdehyde + L-Glutamate (R04188, EC 2.6.1.22). Catalysed by 4-aminobutyrate aminotransferase / (S)-3-amino-2-methylpropionate transaminase / 5-aminovalerate transaminase: gabT.
* (9Z,12Z,15Z)-Octadecatrienoic acid <=> Phosphatidylcholine. Phosphatidylcholine + H2O <=> 1-Acyl-sn-glycero-3-phosphocholine + (9Z,12Z,15Z)-Octadecatrienoic acid (R07859, EC 3.1.1.4). Catalysed by phospholipase A1/A2: pldA (SF3899).
* (9Z,12Z,15Z)-Octadecatrienoic acid <=> Phosphatidylcholine. Phosphatidylcholine + H2O <=> 2-Acyl-sn-glycero-3-phosphocholine + (9Z,12Z,15Z)-Octadecatrienoic acid (R07860, EC 3.1.1.32). Catalysed by phospholipase A1/A2: pldA.
* D-Phenylalanine <=> Phenylpyruvate. D-Phenylalanine + H2O + Quinone <=> Phenylpyruvate + Ammonia + Hydroquinone (R01374, EC 1.4.5.1). Catalysed by D-amino-acid dehydrogenase: dadA (SF1178).
* L-Phenylalanine <=> N-Acetyl-L-phenylalanine. Acetyl-CoA + L-Phenylalanine <=> CoA + N-Acetyl-L-phenylalanine (R00693, EC 2.3.1.53). Catalysed by L-phenylalanine/L-methionine N-acetyltransferase: yhhY (SF3463).
* L-Phenylalanine <=> 2-Phenylacetamide. L-Phenylalanine + Oxygen <=> 2-Phenylacetamide + CO2 (R00698, EC 1.11.1.21). Catalysed by catalase-peroxidase: katG (SF4020).
* 4-Hydroxyphenylacetate <=> 3,4-Dihydroxyphenylacetate. 4-Hydroxyphenylacetate + Oxygen + NADH + H+ <=> 3,4-Dihydroxyphenylacetate + NAD+ + H2O (R02698, EC 1.14.14.9). Catalysed by flavin reductase (NADH): hpaC.
* Mandelonitrile <=> Prunasin. Prunasin + H2O <=> Mandelonitrile + D-Glucose (R02558, EC 3.2.1.21). Catalysed by beta-glucosidase: bglX (SF2217).
* Prunasin <=> Amygdalin. Prunasin + D-Glucose <=> Amygdalin + H2O (R02985, EC 3.2.1.21). Catalysed by beta-glucosidase: bglX.
* Quercetin <=> Isoquercitrin. Isoquercitrin + H2O <=> Quercetin + beta-D-Glucose (R13065, EC 3.2.1.21). Catalysed by beta-glucosidase: bglX.
* 4-Coumaryl alcohol <=> p-Hydroxyphenyl lignin (R04007, EC 1.11.1.21). Catalysed by catalase-peroxidase: katG.
* Coniferyl alcohol <=> Guaiacyl lignin (R02596, EC 1.11.1.21). Catalysed by catalase-peroxidase: katG.
* Sinapyl alcohol <=> Syringyl lignin (R03919, EC 1.11.1.21). Catalysed by catalase-peroxidase: katG.
* Itaconate <=> Itaconyl-CoA. ATP + Itaconate + CoA <=> ADP + Orthophosphate + Itaconyl-CoA (R02404, EC 6.2.1.5). Catalysed by succinyl-CoA synthetase alpha subunit: sucD; succinyl-CoA synthetase beta subunit: sucC.
* Glycerone phosphate <=> Methylglyoxal. Glycerone phosphate <=> Methylglyoxal + Orthophosphate (R01016, EC 4.2.3.3). Catalysed by methylglyoxal synthase: mgsA (SF0965).
* D-Ribulose 5-phosphate <=> D-Ribulose. ATP + D-Ribulose <=> ADP + D-Ribulose 5-phosphate (R01526, EC 2.7.1.16). Catalysed by L-ribulokinase: araB (SF0058).
* GTP <=> GMP. GTP + H2O <=> GMP + Diphosphate (R00426, EC 3.6.1.9). Catalysed by nucleoside triphosphate diphosphatase: mazG.
* GTP <=> Guanosine 3'-diphosphate 5'-triphosphate. ATP + GTP <=> AMP + Guanosine 3'-diphosphate 5'-triphosphate (R00429, EC 2.7.6.5). Catalysed by GTP pyrophosphokinase: relA (SF2797); GTP diphosphokinase / guanosine-3',5'-bis(diphosphate) 3'-diphosphatase: spoT (SF3690).
* Guanosine 3'-diphosphate 5'-triphosphate <=> Guanosine 3',5'-bis(diphosphate). Guanosine 3'-diphosphate 5'-triphosphate + H2O <=> Guanosine 3',5'-bis(diphosphate) + Orthophosphate (R03409, EC 3.6.1.11, 3.6.1.40). Catalysed by exopolyphosphatase / guanosine-5'-triphosphate,3'-diphosphate pyrophosphatase: ppx (SF2546), gppA (SF3852).
* Guanosine 3',5'-bis(diphosphate) <=> GDP. Guanosine 3',5'-bis(diphosphate) + H2O <=> GDP + Diphosphate (R00336, EC 3.1.7.2). Catalysed by GTP diphosphokinase / guanosine-3',5'-bis(diphosphate) 3'-diphosphatase: spoT.
* GDP <=> GTP. GTP + Pyruvate <=> GDP + Phosphoenolpyruvate (R00430, EC 2.7.1.40). Catalysed by pyruvate kinase: pykF, pykA.
* GTP <=> 3',5'-Cyclic GMP. GTP <=> 3',5'-Cyclic GMP + Diphosphate (R00434, EC 4.6.1.1). Catalysed by adenylate cyclase, class 1: cyaA (SF3878).
* GMP <=> Guanosine. ATP + Guanosine <=> ADP + GMP (R01228, EC 2.7.1.73). Catalysed by inosine kinase: gsk (SF0422).
* Guanine <=> GMP. GMP + Diphosphate <=> Guanine + 5-Phospho-alpha-D-ribose 1-diphosphate (R01229, EC 2.4.2.22, 2.4.2.8). Catalysed by hypoxanthine phosphoribosyltransferase: hpt (SF0122); xanthine phosphoribosyltransferase: gpt (SF0286).
* Xanthine <=> Xanthosine 5'-phosphate. Xanthosine 5'-phosphate + Diphosphate <=> Xanthine + 5-Phospho-alpha-D-ribose 1-diphosphate (R02142, EC 2.4.2.22, 2.4.2.8). Catalysed by hypoxanthine phosphoribosyltransferase: hpt; xanthine phosphoribosyltransferase: gpt.
* Xanthosine 5'-phosphate <=> Xanthosine. Xanthosine 5'-phosphate + H2O <=> Xanthosine + Orthophosphate (R02719, EC 3.1.3.5). Catalysed by 5'/3'-nucleotidase: surE; 5'-nucleotidase / UDP-sugar diphosphatase: ushA.
* Xanthosine <=> Xanthine. Xanthosine + Orthophosphate <=> Xanthine + alpha-D-Ribose 1-phosphate (R02297, EC 2.4.2.1). Catalysed by purine-nucleoside phosphorylase: deoD; purine/pyrimidine-nucleoside phosphorylase: yaiE.
* dGTP <=> dGMP. dGTP + H2O <=> dGMP + Diphosphate (R01855, EC 3.6.1.-). Catalysed by XTP/dITP diphosphohydrolase: yggV (SF2945).
* Deoxyguanosine <=> dGMP. dGMP + H2O <=> Deoxyguanosine + Orthophosphate (R01968, EC 3.1.3.5, 3.1.3.89). Catalysed by 5'/3'-nucleotidase: surE; 5'-deoxynucleotidase: SF2367; 5'-nucleotidase / UDP-sugar diphosphatase: ushA.
* Deoxyguanosine <=> Guanine. Deoxyguanosine + Orthophosphate <=> Guanine + 2-Deoxy-D-ribose 1-phosphate (R01969, EC 2.4.2.1). Catalysed by purine-nucleoside phosphorylase: deoD.
* GTP <=> dGTP. GTP + Formate <=> dGTP + CO2 + H2O (R11633, EC 1.1.98.6). Catalysed by ribonucleoside-triphosphate reductase (formate): nrdD (SF4252).
* Dihydrofolate <=> Folate. Dihydrofolate + NAD+ <=> Folate + NADH + H+ (R02235, EC 1.5.1.3). Catalysed by dihydrofolate reductase: folA.
* Folate <=> Tetrahydrofolate. Tetrahydrofolate + 2 NAD+ <=> Folate + 2 NADH + 2 H+ (R00937, EC 1.5.1.3). Catalysed by dihydrofolate reductase: folA.
* Tetrahydrofolate <=> 10-Formyltetrahydrofolate. 10-Formyltetrahydrofolate + H2O <=> Formate + Tetrahydrofolate (R00944, EC 3.5.1.10). Catalysed by formyltetrahydrofolate deformylase: purU (SF1232).
* Folinic acid <=> 5,10-Methenyltetrahydrofolate. ATP + Folinic acid + H+ <=> ADP + Orthophosphate + 5,10-Methenyltetrahydrofolate (R02301, EC 6.3.3.2). Catalysed by 5-formyltetrahydrofolate cyclo-ligase: ygfA (SF2897).
* Tetrahydrofolate <=> 10-Formyltetrahydrofolate. L-Methionyl-tRNA + 10-Formyltetrahydrofolate <=> Tetrahydrofolate + N-Formylmethionyl-tRNA (R03940, EC 2.1.2.9). Catalysed by methionyl-tRNA formyltransferase: fmt (SF3319).
* Tetrahydrofolate <=> 5,10-Methenyltetrahydrofolate. 5'-Phosphoribosylglycinamide + 5,10-Methenyltetrahydrofolate + H2O <=> 5'-Phosphoribosyl-N-formylglycinamide + Tetrahydrofolate (R04326, EC 2.1.2.2). Catalysed by phosphoribosylglycinamide formyltransferase 1: purN.
* Folate <=> Tetrahydrofolate. Tetrahydrofolate + 2 NADP+ <=> Folate + 2 NADPH + 2 H+ (R00940, EC 1.5.1.3). Catalysed by dihydrofolate reductase: folA.
* Dihydrofolate <=> Folate. Dihydrofolate + NADP+ <=> Folate + NADPH + H+ (R02236, EC 1.5.1.3). Catalysed by dihydrofolate reductase: folA.
* Hydrogen sulfide <=> Thiosulfate. Thiosulfate + Menaquinol <=> Sulfite + Hydrogen sulfide + Menaquinone (R10149, EC 1.8.5.5). Catalysed by thiosulfate reductase cytochrome b subunit: ydhU (SF1698).
* Thiosulfate <=> Sulfite. Thiosulfate + Cyanide ion <=> Sulfite + Thiocyanate (R01931, EC 2.8.1.1). Catalysed by thiosulfate sulfurtransferase: glpE (SF3447); thiosulfate sulfurtransferase: pspE (SF1313).
* P1,P4-Bis(5'-adenosyl)tetraphosphate <=> ADP. P1,P4-Bis(5'-adenosyl)tetraphosphate + H2O <=> 2 ADP (R00125, EC 3.6.1.41). Catalysed by bis(5'-nucleosyl)-tetraphosphatase (symmetrical): apaH (SF0046).
* AMP <=> Adenine. AMP + H2O <=> Adenine + D-Ribose 5-phosphate (R00182, EC 3.2.2.4). Catalysed by AMP nucleosidase: amn (SF2053); pyrimidine/purine-5'-nucleotide nucleosidase: ygdH (SF2808).
* Adenosine <=> Adenine. Adenosine + Orthophosphate <=> Adenine + alpha-D-Ribose 1-phosphate (R01561, EC 2.4.2.1). Catalysed by purine-nucleoside phosphorylase: deoD; purine-nucleoside/S-methyl-5'-thioadenosine phosphorylase / adenosine deaminase: yfiH; purine/pyrimidine-nucleoside phosphorylase: yaiE.
* AMP <=> Adenine. AMP + Diphosphate <=> Adenine + 5-Phospho-alpha-D-ribose 1-diphosphate (R00190, EC 2.4.2.7). Catalysed by adenine phosphoribosyltransferase: apt (SF0414).
* ATP <=> AMP. ATP + H2O <=> AMP + Diphosphate (R00087, EC 3.6.1.9). Catalysed by nucleoside triphosphate diphosphatase: mazG.
* ATP <=> 3',5'-Cyclic AMP. ATP <=> 3',5'-Cyclic AMP + Diphosphate (R00089, EC 4.6.1.1). Catalysed by adenylate cyclase, class 1: cyaA.
* 3',5'-Cyclic AMP <=> AMP. 3',5'-Cyclic AMP + H2O <=> AMP (R00191, EC 3.1.4.53). Catalysed by 3',5'-cyclic-AMP phosphodiesterase: icc (SF3072).
* dATP <=> dADP. dATP + Pyruvate <=> dADP + Phosphoenolpyruvate (R01138, EC 2.7.1.40). Catalysed by pyruvate kinase: pykF, pykA.
* dADP <=> dAMP. ATP + dAMP <=> ADP + dADP (R01547, EC 2.7.4.3). Catalysed by adenylate kinase: adk.
* dAMP <=> Deoxyadenosine. dAMP + H2O <=> Deoxyadenosine + Orthophosphate (R02088, EC 3.1.3.5, 3.1.3.89). Catalysed by 5'/3'-nucleotidase: surE; 5'-deoxynucleotidase: SF2367; 5'-nucleotidase / UDP-sugar diphosphatase: ushA.
* Deoxyadenosine <=> Deoxyinosine. Deoxyadenosine + H2O <=> Deoxyinosine + Ammonia (R02556, EC 3.5.4.4). Catalysed by adenosine deaminase: add.
* Deoxyadenosine <=> Adenine. Deoxyadenosine + Orthophosphate <=> Adenine + 2-Deoxy-D-ribose 1-phosphate (R02557, EC 2.4.2.1). Catalysed by purine-nucleoside phosphorylase: deoD.
* ATP <=> dATP. ATP + Formate <=> dATP + CO2 + H2O (R11634, EC 1.1.98.6). Catalysed by ribonucleoside-triphosphate reductase (formate): nrdD.
* Methanesulfonic acid <=> Sulfite. Methanesulfonic acid + Reduced FMN + Oxygen <=> FMN + Sulfite + H2O + Formaldehyde (R10206, EC 1.14.14.34, 1.14.14.5). Catalysed by FMN reductase: ycbP (SF0936); alkanesulfonate monooxygenase: ycbN (SF0934).
* Dimethyl sulfide <=> Dimethyl sulfoxide. Dimethyl sulfide + Menaquinone + H2O <=> Dimethyl sulfoxide + Menaquinol (R09501, EC 1.8.5.3). Catalysed by anaerobic dimethyl sulfoxide reductase subunit B: dmsB (SF0854); anaerobic dimethyl sulfoxide reductase subunit C: dmsC (SF0855).
* L-Methionine <=> L-Methionine S-oxide. L-Methionine + Thioredoxin disulfide + H2O <=> L-Methionine S-oxide + Thioredoxin (R02025, EC 1.8.4.14). Catalysed by L-methionine (R)-S-oxide reductase: SF1393.
* Cob(I)yrinate a,c diamide <=> Adenosyl cobyrinate a,c diamide. Cob(I)yrinate a,c diamide + ATP <=> Adenosyl cobyrinate a,c diamide + Triphosphate (R05220, EC 2.5.1.17). Catalysed by cob(I)alamin adenosyltransferase: btuR.
* 1-(5'-Phosphoribosyl)-5-amino-4-imidazolecarboxamide <=> 5-Amino-4-imidazolecarboxyamide. 1-(5'-Phosphoribosyl)-5-amino-4-imidazolecarboxamide + Diphosphate <=> 5-Amino-4-imidazolecarboxyamide + 5-Phospho-alpha-D-ribose 1-diphosphate (R04378, EC 2.4.2.7). Catalysed by adenine phosphoribosyltransferase: apt.
* IMP <=> Inosine. ATP + Inosine <=> ADP + IMP (R01131, EC 2.7.1.73). Catalysed by inosine kinase: gsk.
* Hypoxanthine <=> Adenine. Adenine + H2O <=> Hypoxanthine + Ammonia (R01244, EC 3.5.4.2). Catalysed by adenine deaminase: yicP (SF3796).
* Hypoxanthine <=> Deoxyinosine. Deoxyinosine + Orthophosphate <=> Hypoxanthine + 2-Deoxy-D-ribose 1-phosphate (R02748, EC 2.4.2.1). Catalysed by purine-nucleoside phosphorylase: deoD.
* IMP <=> Hypoxanthine. IMP + Diphosphate <=> Hypoxanthine + 5-Phospho-alpha-D-ribose 1-diphosphate (R01132, EC 2.4.2.8). Catalysed by hypoxanthine phosphoribosyltransferase: hpt.
* IMP <=> GMP. IMP + Ammonia + NADP+ <=> GMP + NADPH + H+ (R01134, EC 1.7.1.7). Catalysed by GMP reductase: guaC (SF0101).
* Dimethylallyl diphosphate <=> tRNA containing 6-isopentenyladenosine. Dimethylallyl diphosphate + tRNA adenine <=> Diphosphate + tRNA containing 6-isopentenyladenosine (R01122, EC 2.5.1.75). Catalysed by tRNA dimethylallyltransferase: miaA (SF4326).
* 3-Methyl-2-oxobutanoic acid <=> L-Valine. L-Valine + Pyruvate <=> 3-Methyl-2-oxobutanoic acid + L-Alanine (R01215, EC 2.6.1.66). Catalysed by valine--pyruvate aminotransferase: avtA (SF3616); alanine-synthesizing transaminase: SF2366.
* 2-Oxobutanoate <=> Propanoyl-CoA. 2-Oxobutanoate + CoA <=> Propanoyl-CoA + Formate (R06987, EC 2.3.1.54). Catalysed by formate C-acetyltransferase: pflB, tdcE.
* D-Fructose <=> D-Fructose 6-phosphate. ATP + D-Fructose <=> ADP + D-Fructose 6-phosphate (R00760, EC 2.7.1.4). Catalysed by fructokinase: yajF (SF0330).
* D-Fructose 1-phosphate <=> Glycerone phosphate. D-Fructose 1-phosphate <=> Glycerone phosphate + D-Glyceraldehyde (R02568, EC 4.1.2.13). Catalysed by fructose-bisphosphate aldolase, class II: fba; fructose-bisphosphate aldolase, class I: SF2159.
* D-Fructose 1-phosphate <=> D-Fructose 1,6-bisphosphate. ATP + D-Fructose 1-phosphate <=> ADP + D-Fructose 1,6-bisphosphate (R13203, EC 2.7.1.56). Catalysed by 1-phosphofructokinase: fruK (SF2253).
* D-Mannose <=> D-Mannose 6-phosphate. Protein N(pi)-phospho-L-histidine + D-Mannose <=> Protein histidine + D-Mannose 6-phosphate (R02630, EC 2.7.1.191). Catalysed by mannose PTS system EIIAB component: manX (SF1411); mannose PTS system EIIC component: manY (SF1410); mannose PTS system EIID component: manZ (SF1409).
* D-Fructose <=> D-Fructose 1-phosphate. Protein N(pi)-phospho-L-histidine + D-Fructose <=> Protein histidine + D-Fructose 1-phosphate (R03232, EC 2.7.1.202). Catalysed by fructose PTS system EIIBC or EIIC component: fruA (SF2252).
* alpha-D-Glucose <=> beta-D-Glucose (R01602, EC 5.1.3.3). Catalysed by aldose 1-epimerase: galM, yihR.
* beta-D-Glucose <=> beta-D-Glucose 6-phosphate. ATP + beta-D-Glucose <=> ADP + beta-D-Glucose 6-phosphate (R01600, EC 2.7.1.2). Catalysed by glucokinase: glk.
* alpha-D-Glucose 6-phosphate <=> alpha-D-Glucose. Protein N(pi)-phospho-L-histidine + D-Glucose <=> Protein histidine + alpha-D-Glucose 6-phosphate (R02738, EC 2.7.1.199). Catalysed by sugar PTS system EIIA component: crr (SF2472); glucose PTS system EIICB or EIICBA component: ptsG (SF1105); maltose/glucose PTS system EIICB component: malX (SF1645).
* CTP <=> CMP. CTP + H2O <=> CMP + Diphosphate (R00515, EC 3.6.1.65, 3.6.1.9, 3.6.1.-). Catalysed by nucleoside triphosphate diphosphatase: mazG; nucleoside triphosphate pyrophosphatase: maf (SF3286); (d)CTP diphosphatase: SF1466.
* CMP <=> Cytosine. CMP + H2O <=> Cytosine + D-Ribose 5-phosphate (R00510, EC 3.2.2.10). Catalysed by pyrimidine/purine-5'-nucleotide nucleosidase: ygdH.
* CMP <=> Cytidine. CMP + H2O <=> Cytidine + Orthophosphate (R00511, EC 3.1.3.5, 3.1.3.-). Catalysed by 5'/3'-nucleotidase: surE; pyrimidine 5'-nucleotidase: yjjG (SF4405); 5'-nucleotidase / UDP-sugar diphosphatase: ushA.
* Cytidine <=> Uridine. Cytidine + H2O <=> Uridine + Ammonia (R01878, EC 3.5.4.5). Catalysed by cytidine deaminase: cdd (SF2228).
* Uridine <=> Uracil. Uridine + H2O <=> Uracil + D-Ribose (R01080, EC 3.2.2.8). Catalysed by pyrimidine-specific ribonucleoside hydrolase: rihA (SF0630); ribosylpyrimidine nucleosidase: rihB (SF2247); non-specific riboncleoside hydrolase: yaaF (SF0027).
* Uracil <=> Pseudouridine 5'-phosphate. Uracil + D-Ribose 5-phosphate <=> Pseudouridine 5'-phosphate + H2O (R01055, EC 4.2.1.70). Catalysed by pseudouridylate synthase: yeiN (SF2250).
* Cytidine <=> Cytosine. Cytidine + H2O <=> Cytosine + D-Ribose (R02137, EC 3.2.2.8). Catalysed by pyrimidine-specific ribonucleoside hydrolase: rihA; ribosylpyrimidine nucleosidase: rihB; non-specific riboncleoside hydrolase: yaaF.
* Cytidine <=> Cytosine. Cytidine + Orthophosphate <=> Cytosine + alpha-D-Ribose 1-phosphate (R02296, EC 2.4.2.2). Catalysed by purine/pyrimidine-nucleoside phosphorylase: yaiE.
* CMP <=> Cytidine. ATP + Cytidine <=> ADP + CMP (R00513, EC 2.7.1.48). Catalysed by uridine kinase: udk (SF2130).
* CMP <=> Cytidine. UTP + Cytidine <=> UDP + CMP (R00516). Catalysed by uridine kinase: udk.
* CMP <=> Cytidine. GTP + Cytidine <=> GDP + CMP (R00517, EC 2.7.1.48). Catalysed by uridine kinase: udk.
* CMP <=> Cytidine. dATP + Cytidine <=> dADP + CMP (R01548). Catalysed by uridine kinase: udk.
* CMP <=> Cytidine. dGTP + Cytidine <=> dGDP + CMP (R02091). Catalysed by uridine kinase: udk.
* CMP <=> Cytidine. dCTP + Cytidine <=> dCDP + CMP (R02371). Catalysed by uridine kinase: udk.
* CMP <=> Cytidine. dUTP + Cytidine <=> dUDP + CMP (R02372). Catalysed by uridine kinase: udk.
* CDP <=> CMP. ATP + CMP <=> ADP + CDP (R00512, EC 2.7.4.25). Catalysed by CMP/dCMP kinase: cmk (SF0906).
* dCTP <=> dCMP. dCTP + H2O <=> dCMP + Diphosphate (R01668, EC 3.6.1.65). Catalysed by (d)CTP diphosphatase: SF1466.
* dCTP <=> dUTP. dCTP + H2O <=> dUTP + Ammonia (R02325, EC 3.5.4.13). Catalysed by dCTP deaminase: dcd (SF2129).
* dUDP <=> dUMP. ATP + dUMP <=> ADP + dUDP (R02098, EC 2.7.4.9). Catalysed by dTMP kinase: tmk.
* dUTP <=> UTP. UTP + Formate <=> dUTP + CO2 + H2O (R11635, EC 1.1.98.6). Catalysed by ribonucleoside-triphosphate reductase (formate): nrdD.
* CTP <=> dCTP. CTP + Formate <=> dCTP + CO2 + H2O (R11636, EC 1.1.98.6). Catalysed by ribonucleoside-triphosphate reductase (formate): nrdD.
* L-Serine <=> D-Serine (R00589, EC 5.1.1.10). Catalysed by amino-acid racemase: ygeA.
* D-Serine <=> Pyruvate. D-Serine <=> Pyruvate + Ammonia (R00221, EC 4.3.1.18). Catalysed by D-serine dehydratase: dsdA (SF2433).
* L-Serine <=> Dehydroalanine. L-Serine <=> Dehydroalanine + H2O (R00590, EC 4.3.1.17). Catalysed by L-serine dehydratase: sdaA, sdaB, SF3152.
* L-Serine <=> 5,10-Methylenetetrahydromethanopterin. L-Serine + 5,6,7,8-Tetrahydromethanopterin <=> 5,10-Methylenetetrahydromethanopterin + Glycine + H2O (R09099, EC 2.1.2.1). Catalysed by glycine hydroxymethyltransferase: glyA.
* D-Glycerate <=> 2-Hydroxy-3-oxopropanoate. D-Glycerate + NAD+ <=> 2-Hydroxy-3-oxopropanoate + NADH + H+ (R01745, EC 1.1.1.60). Catalysed by 2-hydroxy-3-oxopropionate reductase: yhaE (SF3162).
* D-Glycerate <=> 2-Hydroxy-3-oxopropanoate. D-Glycerate + NADP+ <=> 2-Hydroxy-3-oxopropanoate + NADPH + H+ (R01747, EC 1.1.1.60). Catalysed by 2-hydroxy-3-oxopropionate reductase: yhaE.
* Chitobiose <=> N-Acetyl-D-glucosamine. Chitobiose + H2O <=> 2 N-Acetyl-D-glucosamine (R00022, EC 3.2.1.52). Catalysed by beta-N-acetylhexosaminidase: ycfO (SF1111).
* Uroporphyrinogen I <=> Coproporphyrinogen I. Uroporphyrinogen I <=> Coproporphyrinogen I + 4 CO2 (R04972, EC 4.1.1.37). Catalysed by uroporphyrinogen decarboxylase: hemE.
* Heme <=> Heme O. Heme + H2O + trans,trans-Farnesyl diphosphate <=> Heme O + Diphosphate (R07411, EC 2.5.1.141). Catalysed by heme o synthase: cyoE (SF0369).
* Hydroxyproline <=> L-1-Pyrroline-3-hydroxy-5-carboxylate. Hydroxyproline + NAD+ <=> L-1-Pyrroline-3-hydroxy-5-carboxylate + NADH + H+ (R03291, EC 1.5.1.2). Catalysed by pyrroline-5-carboxylate reductase: proC.
* Hydroxyproline <=> L-1-Pyrroline-3-hydroxy-5-carboxylate. Hydroxyproline + NADP+ <=> L-1-Pyrroline-3-hydroxy-5-carboxylate + NADPH + H+ (R03293, EC 1.5.1.2). Catalysed by pyrroline-5-carboxylate reductase: proC.
* alpha-D-Ribose 1-phosphate <=> D-Ribose 5-phosphate (R01057, EC 5.4.2.2, 5.4.2.7). Catalysed by phosphoglucomutase: pgm; phosphopentomutase: yhfW (SF3398), deoB (SF4415).
* UMP <=> UTP. UTP + H2O <=> UMP + Diphosphate (R00662, EC 3.6.1.9, 3.6.1.-). Catalysed by nucleoside triphosphate diphosphatase: mazG; nucleoside triphosphate pyrophosphatase: maf; UTP pyrophosphatase: ygjP (SF3125).
* UMP <=> Uridine. UMP + H2O <=> Uridine + Orthophosphate (R00963, EC 3.1.3.5, 3.1.3.-). Catalysed by 5'/3'-nucleotidase: surE; pyrimidine 5'-nucleotidase: yjjG; 5'-nucleotidase / UDP-sugar diphosphatase: ushA.
* UMP <=> Uracil. UMP + Diphosphate <=> Uracil + 5-Phospho-alpha-D-ribose 1-diphosphate (R00966, EC 2.4.2.9). Catalysed by uracil phosphoribosyltransferase: upp (SF2542).
* UMP <=> Uridine. UTP + Uridine <=> UDP + UMP (R00967). Catalysed by uridine kinase: udk.
* UMP <=> Uridine. GTP + Uridine <=> GDP + UMP (R00968, EC 2.7.1.48). Catalysed by uridine kinase: udk.
* UMP <=> Uridine. ITP + Uridine <=> IDP + UMP (R00970). Catalysed by uridine kinase: udk.
* UMP <=> Uridine. dGTP + Uridine <=> dGDP + UMP (R01880). Catalysed by uridine kinase: udk.
* UMP <=> Uridine. dTTP + Uridine <=> dTDP + UMP (R02097). Catalysed by uridine kinase: udk.
* UMP <=> Uridine. dCTP + Uridine <=> dCDP + UMP (R02327). Catalysed by uridine kinase: udk.
* UMP <=> Uridine. dUTP + Uridine <=> dUDP + UMP (R02332). Catalysed by uridine kinase: udk.
* UMP <=> Uracil. UMP + H2O <=> Uracil + D-Ribose 5-phosphate (R12955, EC 3.2.2.10). Catalysed by pyrimidine/purine-5'-nucleotide nucleosidase: ygdH.
* Riboflavin <=> FMN. FMN + H2O <=> Riboflavin + Orthophosphate (R00548, EC 3.1.3.102, 3.1.3.2). Catalysed by 4-phytase / acid phosphatase: appA (SF0982); acid phosphatase (class B): aphA (SF4149); acid phosphatase (class A): phoN2_apy (CP0004), phoN1 (CP0190); FMN hydrolase / 5-amino-6-(5-phospho-D-ribitylamino)uracil phosphatase: SF0797; FMN hydrolase / 5-amino-6-(5-phospho-D-ribitylamino)uracil phosphatase: yigB.
* Thiamin diphosphate <=> Thiamin monophosphate. Thiamin diphosphate + H2O <=> Thiamin monophosphate + Orthophosphate (R00615, EC 3.6.1.-). Catalysed by ribosome biogenesis GTPase / thiamine phosphate phosphatase: yjeQ.
* Thiamin diphosphate <=> Thiamin triphosphate. Thiamin diphosphate + ADP <=> Thiamin triphosphate + AMP (R11319, EC 2.7.4.3). Catalysed by adenylate kinase: adk.
* Inositol 1-phosphate <=> myo-Inositol. Inositol 1-phosphate + H2O <=> myo-Inositol + Orthophosphate (R01185, EC 3.1.3.25). Catalysed by myo-inositol-1(or 4)-monophosphatase: suhB.
* Menaquinone <=> Menaquinol. Menaquinone + H+ + NADH <=> Menaquinol + NAD+ (R02964, EC 1.6.5.2). Catalysed by NAD(P)H dehydrogenase (quinone): wrbA (SF1008); NAD(P)H dehydrogenase (quinone): ytfG (SF4274).
* 2-Polyprenyl-6-methoxyphenol <=> 2-Polyprenyl-6-methoxy-1,4-benzoquinone. 2-Polyprenyl-6-methoxyphenol + Oxygen <=> 2-Polyprenyl-6-methoxy-1,4-benzoquinone + H2O (R08773, EC 1.14.13.-). Catalysed by 2-octaprenyl-6-methoxyphenol hydroxylase: ubiH.
* 2-Polyprenyl-6-methoxy-1,4-benzoquinone <=> 2-Polyprenyl-3-methyl-6-methoxy-1,4-benzoquinone. 2-Polyprenyl-6-methoxy-1,4-benzoquinone + S-Adenosyl-L-methionine <=> 2-Polyprenyl-3-methyl-6-methoxy-1,4-benzoquinone + S-Adenosyl-L-homocysteine (R08774). Catalysed by demethylmenaquinone methyltransferase / 2-methoxy-6-polyprenyl-1,4-benzoquinol methylase: ubiE.
* 2-Polyprenyl-3-methyl-6-methoxy-1,4-benzoquinone <=> 2-Polyprenyl-3-methyl-5-hydroxy-6-methoxy-1,4-benzoquinone. 2-Polyprenyl-3-methyl-6-methoxy-1,4-benzoquinone + Reduced acceptor + Oxygen <=> 2-Polyprenyl-3-methyl-5-hydroxy-6-methoxy-1,4-benzoquinone + Acceptor + H2O (R08775, EC 1.14.13.-). Catalysed by 3-demethoxyubiquinol 3-hydroxylase: ubiF.
* Links Ubiquinol and Ubiquinone. 2 Ubiquinol + Oxygen + 4 H+ <=> 2 Ubiquinone + 2 H2O + 4 H+ (R11325, EC 7.1.1.7). Catalysed by cytochrome bd ubiquinol oxidase subunit I: cydA (SF0564), appC (SF0980); cytochrome bd ubiquinol oxidase subunit II: cydB (SF0563), appB (SF0981).
* meso-2,6-Diaminoheptanedioate <=> UDP-N-acetylmuramoyl-L-alanyl-gamma-D-glutamyl-meso-2,6-diaminopimelate. ATP + UDP-N-acetylmuramoyl-L-alanyl-D-glutamate + meso-2,6-Diaminoheptanedioate <=> ADP + Orthophosphate + UDP-N-acetylmuramoyl-L-alanyl-gamma-D-glutamyl-meso-2,6-diaminopimelate (R02788, EC 6.3.2.13). Catalysed by UDP-N-acetylmuramoyl-L-alanyl-D-glutamate--2,6-diaminopimelate ligase: murE (SF0082).
* UDP-N-acetylmuramoyl-L-alanyl-gamma-D-glutamyl-meso-2,6-diaminopimelate <=> UDP-N-acetylmuramoyl-L-alanyl-D-glutamyl-6-carboxy-L-lysyl-D-alanyl-D-alanine. ATP + UDP-N-acetylmuramoyl-L-alanyl-gamma-D-glutamyl-meso-2,6-diaminopimelate + D-Alanyl-D-alanine <=> ADP + Orthophosphate + UDP-N-acetylmuramoyl-L-alanyl-D-glutamyl-6-carboxy-L-lysyl-D-alanyl-D-alanine (R04617, EC 6.3.2.10). Catalysed by UDP-N-acetylmuramoyl-tripeptide--D-alanyl-D-alanine ligase: murF (SF0083).
* UDP-N-acetylmuramoyl-L-alanyl-D-glutamyl-6-carboxy-L-lysyl-D-alanyl-D-alanine <=> Undecaprenyl-diphospho-N-acetylmuramoyl-L-alanyl-D-glutamyl-meso-2,6-diaminopimeloyl-D-alanyl-D-alanine. UDP-N-acetylmuramoyl-L-alanyl-D-glutamyl-6-carboxy-L-lysyl-D-alanyl-D-alanine + di-trans,poly-cis-Undecaprenyl phosphate <=> UMP + Undecaprenyl-diphospho-N-acetylmuramoyl-L-alanyl-D-glutamyl-meso-2,6-diaminopimeloyl-D-alanyl-D-alanine (R05630, EC 2.7.8.13). Catalysed by phospho-N-acetylmuramoyl-pentapeptide-transferase: mraY (SF0084).
* Undecaprenyl-diphospho-N-acetylmuramoyl-L-alanyl-D-glutamyl-meso-2,6-diaminopimeloyl-D-alanyl-D-alanine <=> Undecaprenyl-diphospho-N-acetylmuramoyl-(N-acetylglucosamine)-L-alanyl-D-glutamyl-meso-2,6-diaminopimeloyl-D-alanyl-D-alanine. Undecaprenyl-diphospho-N-acetylmuramoyl-L-alanyl-D-glutamyl-meso-2,6-diaminopimeloyl-D-alanyl-D-alanine + UDP-N-acetyl-alpha-D-glucosamine <=> Undecaprenyl-diphospho-N-acetylmuramoyl-(N-acetylglucosamine)-L-alanyl-D-glutamyl-meso-2,6-diaminopimeloyl-D-alanyl-D-alanine + UDP (R05032, EC 2.4.1.227). Catalysed by UDP-N-acetylglucosamine--N-acetylmuramyl-(pentapeptide) pyrophosphoryl-undecaprenol N-acetylglucosamine transferase: murG (SF0087).
* UDP-glucose <=> D-Glucose 1-phosphate. UDP-glucose + H2O <=> UMP + D-Glucose 1-phosphate (R00287, EC 3.6.1.9). Catalysed by nucleoside triphosphate diphosphatase: mazG.
* Sucrose <=> D-Glucose + D-Fructose. Sucrose + H2O <=> D-Fructose + D-Glucose (R00801, EC 3.2.1.20, 3.2.1.26). Catalysed by alpha-glucosidase: malZ (SF0340); beta-fructofuranosidase: SF2430.
* alpha,alpha-Trehalose <=> D-Glucose. alpha,alpha-Trehalose + H2O <=> 2 D-Glucose (R00010, EC 3.2.1.28). Catalysed by alpha,alpha-trehalase: treA (SF1200), treF (SF3550).
* alpha,alpha'-Trehalose 6-phosphate <=> D-Glucose. H2O + alpha,alpha'-Trehalose 6-phosphate <=> D-Glucose + D-Glucose 6-phosphate (R00837, EC 3.2.1.93). Catalysed by trehalose-6-phosphate hydrolase: treC (SF4251).
* alpha,alpha'-Trehalose 6-phosphate <=> alpha,alpha-Trehalose. alpha,alpha'-Trehalose 6-phosphate + H2O <=> alpha,alpha-Trehalose + Orthophosphate (R02778, EC 3.1.3.12). Catalysed by trehalose 6-phosphate phosphatase: otsB (SF1944).
* Cellobiose <=> D-Glucose. Cellobiose + H2O <=> 2 D-Glucose (R00306, EC 3.2.1.21). Catalysed by beta-glucosidase: bglX.
* Cellodextrin <=> Cellobiose. Cellodextrin + (n-2) H2O <=> (n-2) D-Glucose + Cellobiose (R02887, EC 3.2.1.21). Catalysed by beta-glucosidase: bglX.
* beta-D-Glucoside <=> D-Glucose. beta-D-Glucoside + H2O <=> D-Glucose + ROH (R03527, EC 3.2.1.21). Catalysed by beta-glucosidase: bglX.
* D-Glucarate <=> 5-Dehydro-4-deoxy-D-glucarate. D-Glucarate <=> 5-Dehydro-4-deoxy-D-glucarate + H2O (R02752, EC 4.2.1.40). Catalysed by glucarate dehydratase: ygcX (SF2800).
* D-Glucarate <=> 2-Dehydro-3-deoxy-D-glucarate. D-Glucarate <=> 2-Dehydro-3-deoxy-D-glucarate + H2O (R08056, EC 4.2.1.40). Catalysed by glucarate dehydratase: ygcX.

The pathway described above: Metabolic pathways - Shigella flexneri 301 (serotype 2a)
KEGG pathway sfl01100
